Generated by homology with MetaCyc database (JunGeng/Microbiota-D3): 3-hydroxypropanoate/4-hydroxybutanate cycle
Organism: Coprococcus eutactus ATCC 27759
6 reactions and 6 genes.

- 2 acetyl-CoA <-> acetoacetyl-CoA + coenzyme A in the system. acetyl-CoA C-acetyltransferase;acetoacetyl-CoA thiolase;acetyl-CoA acetyltransferase;acetoacetyl-CoA beta-ketothiolase (EC 2.3.1.9), encoded by NQ536_RS07090.
- NAD+ + (S)-3-hydroxybutanoyl-CoA <-> acetoacetyl-CoA + NADH + H+ in the system. (S)-3-hydroxybutyryl-CoA dehydrogenase;hydroxybutyryl-coA dehydrogenase;(S)-3-hydroxybutanoyl-CoA dehydrogeanse (EC 1.1.1.35), encoded by NQ536_RS07080.
- 4-hydroxybutanoate + ATP + coenzyme A -> 4-hydroxybutanoyl-CoA + AMP + diphosphate in the system. 4-hydroxybutyryl-CoA synthetase (EC 6.2.1.40), encoded by NQ536_RS00820.
- acetyl-CoA + a [BCCP dimer]-N6-carboxybiotinyl-L-lysine -> malonyl-CoA + a [BCCP dimer]-N6-biotinyl-L-lysine in the system. acetyl-CoA carboxyltransferase;acetyl-CoA carboxylase;acetyl-CoA carboxytransferase;acetyl/propionyl-coa carboxylase alpha chain;Biotin carboxylase;acetyl CoA carboxytransferase (EC 2.1.3.15), encoded by WP_044998150.1.
- (S)-3-hydroxybutanoyl-CoA <-> crotonyl-CoA + H2O in the system. crotonyl-CoA hydratase;(S)-3-hydroxybutanoyl-CoA hydratase;crotonase;(S)-3-hydroxybutanoyl-CoA hydro-lyase (crotonoyl-CoA-forming);3-hydroxybutyryl-CoA dehydratase (EC 4.2.1.150), encoded by NQ536_RS07085.
- ATP + hydrogencarbonate + propanoyl-CoA <-> ADP + (S)-methylmalonyl-CoA + H+ + phosphate in the system. propionyl-CoA carboxylase;propionyl CoA carboxylase (EC 6.4.1.3), encoded by NQ536_RS06135.